Transport in Bacteroides intestinalis
Subsystem of Bacteroides intestinalis 341, DSM 17393 (cgj-tang/MAMBO_MCMC_run), a genome-scale metabolic model of Bacteroides intestinalis. It holds 37 reactions and 27 genes.
The model file names no subsystems; reactions are grouped by the subsystem or pathway that their identifiers have in BiGG, VMH, KEGG or MetaCyc, so a group may be only a fragment of its pathway.

reaction | equation | compartment | EC | gene rule | PMID
Adenosylcobalamin transport via ABC system | Adenosylcobalamin [extracellular] + ATP [cytosol] + H2O [cytosol] → Adenosylcobalamin [cytosol] + ADP [cytosol] + H+ [cytosol] + phosphate [cytosol] | several | - | (0000000.0.peg.2233 [g65] and 0000000.0.peg.2234 [g66]) or (0000000.0.peg.4709 [g67] and 0000000.0.peg.4710 [g68]) | -
L-arabinose transport via ABC system | L-arabinose [extracellular] + ATP [cytosol] + H2O [cytosol] → ADP [cytosol] + L-arabinose [cytosol] + H+ [cytosol] + phosphate [cytosol] | several | 3.6.3.17 | - | -
L-asparagine reversible transport via proton symport | L-asparagine [extracellular] + H+ [extracellular] ⇌ L-asparagine [cytosol] + H+ [cytosol] | several | - | - | -
Cob(II)alamin transport via ABC system | ATP [cytosol] + Cob(II)alamin [extracellular] + H2O [cytosol] → ADP [cytosol] + Cob(II)alamin [cytosol] + H+ [cytosol] + phosphate [cytosol] | several | - | (0000000.0.peg.2233 [g65] and 0000000.0.peg.2234 [g66]) or (0000000.0.peg.4709 [g67] and 0000000.0.peg.4710 [g68]) | -
cadmium transport out via ABC system | ATP [cytosol] + Cadmium [cytosol] + H2O [cytosol] → ADP [cytosol] + Cadmium [extracellular] + H+ [cytosol] + phosphate [cytosol] | several | 3.6.3.3, 3.6.3.46 | 0000000.0.peg.2387 [g185] or 0000000.0.peg.3449 [g186] | -
Cellobiose transport via ATP transporter | ATP [cytosol] + cellobiose [extracellular] + H2O [cytosol] → ADP [cytosol] + cellobiose [cytosol] + H+ [cytosol] + phosphate [cytosol] | several | - | - | -
chromate transport out via proton antiport | chromate [cytosol] + H+ [extracellular] ⇌ chromate [extracellular] + H+ [cytosol] | several | - | 0000000.0.peg.3004 [g203] and 0000000.0.peg.3005 [g204] | -
iron (II) transport via ABC system | ATP [cytosol] + Fe2+ [extracellular] + H2O [cytosol] → ADP [cytosol] + Fe2+ [cytosol] + H+ [cytosol] + phosphate [cytosol] | several | - | 0000000.0.peg.3428 [g296] | -
iron (III) transport via ABC system | ATP [cytosol] + Fe3+ [extracellular] + H2O [cytosol] → ADP [cytosol] + Fe3+ [cytosol] + H+ [cytosol] + phosphate [cytosol] | several | 3.6.3.30 | - | -
galacturonate transport in via proton symport | D-Galacturonate [cytosol] + H+ [cytosol] ⇌ D-Galacturonate [extracellular] + H+ [extracellular] | several | - | 0000000.0.peg.4220 [g330] | -
D-galactose transport via ABC system | ATP [cytosol] + D-Galactose [extracellular] + H2O [cytosol] → ADP [cytosol] + D-Galactose [cytosol] + H+ [cytosol] + phosphate [cytosol] | several | 3.6.3.17 | - | -
glucuronate transport in via proton symport | D-glucuronate [extracellular] + H+ [extracellular] ⇌ D-glucuronate [cytosol] + H+ [cytosol] | several | - | 0000000.0.peg.4220 [g330] | -
D-glucose transport via ABC system | ATP [cytosol] + D-glucose [extracellular] + H2O [cytosol] → ADP [cytosol] + D-glucose [cytosol] + H+ [cytosol] + phosphate [cytosol] | several | 3.6.3.17 | - | -
hydrogen transport | Hydrogen [cytosol] ⇌ Hydrogen [extracellular] | several | - | - | -
Heme transport via ABC system | ATP [cytosol] + H2O [cytosol] + Protoheme [extracellular] → ADP [cytosol] + H+ [cytosol] + Protoheme [cytosol] + phosphate [cytosol] | several | 3.6.3.41 | - | -
inosine transport in via proton symport, reversible | H+ [extracellular] + Inosine [extracellular] ⇌ H+ [cytosol] + Inosine [cytosol] | several | - | 0000000.0.peg.3960 [g62] | -
lactose transport via ABC system (import) | ATP [cytosol] + H2O [cytosol] + Lactose [extracellular] → ADP [cytosol] + H+ [cytosol] + Lactose [cytosol] + phosphate [cytosol] | several | - | - | -
L-leucine reversible transport via proton symport | H+ [extracellular] + L-leucine [extracellular] ⇌ H+ [cytosol] + L-leucine [cytosol] | several | - | - | -
L-lysine transport out via proton antiport reversible | H+ [extracellular] + L-lysinium(1+) [cytosol] ⇌ H+ [cytosol] + L-lysinium(1+) [extracellular] | several | - | 0000000.0.peg.2999 [g468] | -
maltose transport via ABC system | ATP [cytosol] + H2O [cytosol] + Maltose [extracellular] → ADP [cytosol] + H+ [cytosol] + Maltose [cytosol] + phosphate [cytosol] | several | 3.6.3.19 | - | -
mannotriose transport via ABC transporter | ATP [cytosol] + H2O [cytosol] + mannotriose (beta-1,4) [extracellular] → ADP [cytosol] + H+ [cytosol] + mannotriose (beta-1,4) [cytosol] + phosphate [cytosol] | several | - | - | -
mannose transport via ABC transporter | ATP [cytosol] + H2O [cytosol] + D-Mannose [extracellular] → ADP [cytosol] + H+ [cytosol] + D-Mannose [cytosol] + phosphate [cytosol] | several | - | - | -
manganese transport in via proton symport | H+ [extracellular] + Mn2+ [extracellular] → H+ [cytosol] + Mn2+ [cytosol] | several | - | 0000000.0.peg.2325 [g515] | -
phosphate transport via ABC system | ATP [cytosol] + H2O [cytosol] + phosphate [extracellular] → ADP [cytosol] + H+ [cytosol] + 2 phosphate [cytosol] | several | 3.6.3.27 | 0000000.0.peg.3255 [g600] and 0000000.0.peg.3256 [g601] and 0000000.0.peg.3257 [g602] and 0000000.0.peg.3258 [g603] | -
Putrescine-ABC transport | ATP [cytosol] + H2O [cytosol] + Putrescine [extracellular] → ADP [cytosol] + H+ [cytosol] + phosphate [cytosol] + Putrescine [cytosol] | several | 3.6.3.31 | 0000000.0.peg.1796 [g634] and 0000000.0.peg.1797 [g635] and 0000000.0.peg.1798 [g636] and 0000000.0.peg.1799 [g637] | -
L-serine reversible transport via proton symport | H+ [extracellular] + L-serine [extracellular] ⇌ H+ [cytosol] + L-serine [cytosol] | several | - | - | -
sulfate transport in via proton symport | H+ [extracellular] + sulfate [extracellular] ⇌ H+ [cytosol] + sulfate [cytosol] | several | - | 0000000.0.peg.1048 [g672] or 0000000.0.peg.2594 [g673] | -
spermidine transport via ABC system | ATP [cytosol] + H2O [cytosol] + Spermidine [extracellular] → ADP [cytosol] + H+ [cytosol] + phosphate [cytosol] + Spermidine [cytosol] | several | 3.6.3.31 | 0000000.0.peg.1796 [g634] and 0000000.0.peg.1797 [g635] and 0000000.0.peg.1798 [g636] and 0000000.0.peg.1799 [g637] | -
L-threonine reversible transport via proton symport | H+ [extracellular] + L-threonine [extracellular] ⇌ H+ [cytosol] + L-threonine [cytosol] | several | - | - | -
L-tryptophan reversible transport via proton symport | H+ [extracellular] + L-tryptophan [extracellular] ⇌ H+ [cytosol] + L-tryptophan [cytosol] | several | - | - | -
uracil transport in via proton symport | H+ [extracellular] + uracil [extracellular] → H+ [cytosol] + uracil [cytosol] | several | - | - | -
L-valine reversible transport via proton symport | H+ [extracellular] + L-valine [extracellular] ⇌ H+ [cytosol] + L-valine [cytosol] | several | - | - | -
zinc transport via ABC system | ATP [cytosol] + H2O [cytosol] + Zinc [extracellular] → ADP [cytosol] + H+ [cytosol] + phosphate [cytosol] + Zinc [cytosol] | several | 3.6.3.5 | 0000000.0.peg.4353 [g748] and 0000000.0.peg.934 [g749] and 0000000.0.peg.935 [g750] | -
Copper transport via ABC system | ATP [cytosol] + Cu2+ [extracellular] + H2O [cytosol] → ADP [cytosol] + Cu2+ [cytosol] + H+ [cytosol] + phosphate [cytosol] | several | 3.6.3.4 | 0000000.0.peg.2387 [g185] or 0000000.0.peg.3449 [g186] | -
Copper export via ATPase | ATP [cytosol] + Cu2+ [cytosol] + H2O [cytosol] → ADP [cytosol] + Cu2+ [extracellular] + H+ [cytosol] + phosphate [cytosol] | several | 3.6.3, 3.6.3.4 | 0000000.0.peg.2387 [g185] or 0000000.0.peg.3449 [g186] | -
magnesium transport via ABC system | ATP [cytosol] + H2O [cytosol] + magnesium [extracellular] → ADP [cytosol] + H+ [cytosol] + magnesium [cytosol] + phosphate [cytosol] | several | 3.6.3.2 | - | -
magnesium transport in/out via permease (no H+) | magnesium [cytosol] ⇌ magnesium [extracellular] | several | - | 0000000.0.peg.4270 [g502] | -